blankName (saracardoso/Metabolic_Models): Transport reactions (part 20 of 20)
Organism: Homo sapiens
4034 reactions and 586 genes.

reaction | equation | compartment | EC | gene rule | PMID
Transport of Sphingomyelin (D18:1/15:0) | Sm (D18:1/15:0), Sphingomyelin [cytosol] -> Sm (D18:1/15:0), Sphingomyelin [extracellular] | several | - | - | - Closed in the default model.
Transport of Sphingomyelin (D18:1/15:0), Vescicular Transport | Sm (D18:1/15:0), Sphingomyelin [extracellular] -> Sm (D18:1/15:0), Sphingomyelin [cytosol] | several | 3.6.3.1 | - | 11581500, 10856719
Transport of Sphingomyelin (D18:1/15:0), Active Transport | ATP [cytosol] + H2O [cytosol] + Sm (D18:1/15:0), Sphingomyelin [cytosol] -> ADP [cytosol] + H+ [cytosol] + Pi [cytosol] + Sm (D18:1/15:0), Sphingomyelin [extracellular] | several | 3.6.3.44 | ABCB1 or ABCC1 | -
Transport of Sphingomyelin (D18:1/16:0) | Sm (D18:1/16:0), Sphingomyelin [cytosol] -> Sm (D18:1/16:0), Sphingomyelin [extracellular] | several | - | - | - Closed in the default model.
Transport of Sphingomyelin (D18:1/16:0), Vescicular Transport | Sm (D18:1/16:0), Sphingomyelin [extracellular] -> Sm (D18:1/16:0), Sphingomyelin [cytosol] | several | 3.6.3.1 | - | 11581500, 10856719
Transport of Sphingomyelin (D18:1/16:0), Active Transport | ATP [cytosol] + H2O [cytosol] + Sm (D18:1/16:0), Sphingomyelin [cytosol] -> ADP [cytosol] + H+ [cytosol] + Pi [cytosol] + Sm (D18:1/16:0), Sphingomyelin [extracellular] | several | 3.6.3.44 | ABCB1 or ABCC1 | -
Transport of Sphingomyelin (D18:1/16:1) | Sm (D18:1/16:1), Sphingomyelin [cytosol] -> Sm (D18:1/16:1), Sphingomyelin [extracellular] | several | - | - | - Closed in the default model.
Transport of Sphingomyelin (D18:1/16:1), Vescicular Transport | Sm (D18:1/16:1), Sphingomyelin [extracellular] -> Sm (D18:1/16:1), Sphingomyelin [cytosol] | several | 3.6.3.1 | - | 11581500, 10856719
Transport of Sphingomyelin (D18:1/16:1), Active Transport | ATP [cytosol] + H2O [cytosol] + Sm (D18:1/16:1), Sphingomyelin [cytosol] -> ADP [cytosol] + H+ [cytosol] + Pi [cytosol] + Sm (D18:1/16:1), Sphingomyelin [extracellular] | several | 3.6.3.44 | ABCB1 or ABCC1 | -
Transport of Sphingomyelin (D18:1/17:0) | Sm (D18:1/17:0), Sphingomyelin [cytosol] -> Sm (D18:1/17:0), Sphingomyelin [extracellular] | several | 2.3.1.13 | - | - Closed in the default model.
Transport of Sphingomyelin (D18:1/17:0), Vescicular | Sm (D18:1/17:0), Sphingomyelin [extracellular] -> Sm (D18:1/17:0), Sphingomyelin [cytosol] | several | 3.6.3.1 | - | 11581500, 10856719
Transport of Sphingomyelin (D18:1/17:0), Active | ATP [cytosol] + H2O [cytosol] + Sm (D18:1/17:0), Sphingomyelin [cytosol] -> ADP [cytosol] + H+ [cytosol] + Pi [cytosol] + Sm (D18:1/17:0), Sphingomyelin [extracellular] | several | 3.6.3.44 | ABCB1 or ABCC1 | -
Transport of Sphingomyelin (D18:1/18:0) | Sm (D18:1/18:0), Sphingomyelin [cytosol] -> Sm (D18:1/18:0), Sphingomyelin [extracellular] | several | - | - | - Closed in the default model.
Transport of Sphingomyelin (D18:1/18:0), Vescicular | Sm (D18:1/18:0), Sphingomyelin [extracellular] -> Sm (D18:1/18:0), Sphingomyelin [cytosol] | several | - | - | 11581500, 10856719
Transport of Sphingomyelin (D18:1/18:0), Active | ATP [cytosol] + H2O [cytosol] + Sm (D18:1/18:0), Sphingomyelin [cytosol] -> ADP [cytosol] + H+ [cytosol] + Pi [cytosol] + Sm (D18:1/18:0), Sphingomyelin [extracellular] | several | 3.6.3.44 | ABCB1 or ABCC1 | -
Transport of Sphingomyelin (D18:1/18:1) | Sm (D18:1/18:1), Sphingomyelin [cytosol] -> Sm (D18:1/18:1), Sphingomyelin [extracellular] | several | - | - | - Closed in the default model.
Transport of Sphingomyelin (D18:1/18:1), Vescicular | Sm (D18:1/18:1), Sphingomyelin [extracellular] -> Sm (D18:1/18:1), Sphingomyelin [cytosol] | several | - | - | 11581500, 10856719
Transport of Sphingomyelin (D18:1/18:1), Active | ATP [cytosol] + H2O [cytosol] + Sm (D18:1/18:1), Sphingomyelin [cytosol] -> ADP [cytosol] + H+ [cytosol] + Pi [cytosol] + Sm (D18:1/18:1), Sphingomyelin [extracellular] | several | 3.6.3.44 | ABCB1 or ABCC1 | -
Transport of Sphingomyelin (D18:1/20:0) | Sm (D18:1/20:0), Sphingomyelin [cytosol] -> Sm (D18:1/20:0), Sphingomyelin [extracellular] | several | - | - | - Closed in the default model.
Transport of Sphingomyelin (D18:1/20:0), Vescicular | Sm (D18:1/20:0), Sphingomyelin [extracellular] -> Sm (D18:1/20:0), Sphingomyelin [cytosol] | several | - | - | 11581500, 10856719
Transport of Sphingomyelin (D18:1/20:0), Active | ATP [cytosol] + H2O [cytosol] + Sm (D18:1/20:0), Sphingomyelin [cytosol] -> ADP [cytosol] + H+ [cytosol] + Pi [cytosol] + Sm (D18:1/20:0), Sphingomyelin [extracellular] | several | 3.6.3.44 | ABCB1 or ABCC1 | -
Transport of Sphingomyelin (D18:1/20:1) | Sm (D18:1/20:1), Sphingomyelin [cytosol] -> Sm (D18:1/20:1), Sphingomyelin [extracellular] | several | - | - | - Closed in the default model.
Transport of Sphingomyelin (D18:1/20:1), Vescicular | Sm (D18:1/20:1), Sphingomyelin [extracellular] -> Sm (D18:1/20:1), Sphingomyelin [cytosol] | several | - | - | 11581500, 10856719
Transport of Sphingomyelin (D18:1/20:1), Active | ATP [cytosol] + H2O [cytosol] + Sm (D18:1/20:1), Sphingomyelin [cytosol] -> ADP [cytosol] + H+ [cytosol] + Pi [cytosol] + Sm (D18:1/20:1), Sphingomyelin [extracellular] | several | 3.6.3.44 | ABCB1 or ABCC1 | -
Transport of Sphingomyelin (D18:1/21:0) | Sm (D18:1/21:0), Sphingomyelin [cytosol] -> Sm (D18:1/21:0), Sphingomyelin [extracellular] | several | - | - | - Closed in the default model.
Transport of Sphingomyelin (D18:1/21:0), Vescicular | Sm (D18:1/21:0), Sphingomyelin [extracellular] -> Sm (D18:1/21:0), Sphingomyelin [cytosol] | several | - | - | 11581500, 10856719
Transport of Sphingomyelin (D18:1/21:0), Active | ATP [cytosol] + H2O [cytosol] + Sm (D18:1/21:0), Sphingomyelin [cytosol] -> ADP [cytosol] + H+ [cytosol] + Pi [cytosol] + Sm (D18:1/21:0), Sphingomyelin [extracellular] | several | 3.6.3.44 | ABCB1 or ABCC1 | -
Transport of Sphingomyelin (D18:1/22:0) | Sm (D18:1/22:0), Sphingomyelin [cytosol] -> Sm (D18:1/22:0), Sphingomyelin [extracellular] | several | - | - | - Closed in the default model.
Transport of Sphingomyelin (D18:1/22:0), Vescicular Transport | Sm (D18:1/22:0), Sphingomyelin [extracellular] -> Sm (D18:1/22:0), Sphingomyelin [cytosol] | several | - | - | 11581500, 10856719
Transport of Sphingomyelin (D18:1/22:0), Active Transport | ATP [cytosol] + H2O [cytosol] + Sm (D18:1/22:0), Sphingomyelin [cytosol] -> ADP [cytosol] + H+ [cytosol] + Pi [cytosol] + Sm (D18:1/22:0), Sphingomyelin [extracellular] | several | 3.6.3.44 | ABCB1 or ABCC1 | -
Transport of Sphingomyelin (D18:1/22:1) | Sm (D18:1/22:1), Sphingomyelin [cytosol] -> Sm (D18:1/22:1), Sphingomyelin [extracellular] | several | 2.3.1.13 | - | - Closed in the default model.
Transport of Sphingomyelin (D18:1/22:1), Vescicular | Sm (D18:1/22:1), Sphingomyelin [extracellular] -> Sm (D18:1/22:1), Sphingomyelin [cytosol] | several | - | - | 11581500, 10856719
Transport of Sphingomyelin (D18:1/22:1), Active | ATP [cytosol] + H2O [cytosol] + Sm (D18:1/22:1), Sphingomyelin [cytosol] -> ADP [cytosol] + H+ [cytosol] + Pi [cytosol] + Sm (D18:1/22:1), Sphingomyelin [extracellular] | several | 3.6.3.44 | ABCB1 or ABCC1 | -
Transport of Sphingomyelin (D18:1/23:0) | Sm (D18:1/23:0), Sphingomyelin [cytosol] -> Sm (D18:1/23:0), Sphingomyelin [extracellular] | several | - | - | - Closed in the default model.
Transport of Sphingomyelin (D18:1/23:0), Vescicular | Sm (D18:1/23:0), Sphingomyelin [extracellular] -> Sm (D18:1/23:0), Sphingomyelin [cytosol] | several | - | - | 11581500, 10856719
Transport of Sphingomyelin (D18:1/23:0), Active | ATP [cytosol] + H2O [cytosol] + Sm (D18:1/23:0), Sphingomyelin [cytosol] -> ADP [cytosol] + H+ [cytosol] + Pi [cytosol] + Sm (D18:1/23:0), Sphingomyelin [extracellular] | several | 3.6.3.44 | ABCB1 or ABCC1 | -
Transport of Sphingomyelin (D18:0/24:0) | Sm (D18:0/24:0), Sphingomyelin [cytosol] -> Sm (D18:0/24:0), Sphingomyelin [extracellular] | several | - | - | - Closed in the default model.
Transport of Sphingomyelin (D18:0/24:0), Vescicular Transport | Sm (D18:0/24:0), Sphingomyelin [extracellular] -> Sm (D18:0/24:0), Sphingomyelin [cytosol] | several | - | - | 11581500, 10856719
Transport of Sphingomyelin (D18:0/24:0), Active Transport | ATP [cytosol] + H2O [cytosol] + Sm (D18:0/24:0), Sphingomyelin [cytosol] -> ADP [cytosol] + H+ [cytosol] + Pi [cytosol] + Sm (D18:0/24:0), Sphingomyelin [extracellular] | several | 3.6.3.44 | ABCB1 or ABCC1 | -
Transport of Sphingomyelin (D18:0/25:0) | Sm (D18:0/25:0), Sphingomyelin [cytosol] -> Sm (D18:0/25:0), Sphingomyelin [extracellular] | several | - | - | - Closed in the default model.
Transport of Sphingomyelin (D18:0/25:0), Vescicular Transport | Sm (D18:0/25:0), Sphingomyelin [extracellular] -> Sm (D18:0/25:0), Sphingomyelin [cytosol] | several | - | - | 11581500, 10856719
Transport of Sphingomyelin (D18:0/25:0), Active Transport | ATP [cytosol] + H2O [cytosol] + Sm (D18:0/25:0), Sphingomyelin [cytosol] -> ADP [cytosol] + H+ [cytosol] + Pi [cytosol] + Sm (D18:0/25:0), Sphingomyelin [extracellular] | several | 3.6.3.44 | ABCB1 or ABCC1 | -
Transport of 2-Hydroxy-Isocaproate, Extracellular, Uptake | 2-Hydroxy-Isocaproate [extracellular] -> 2-Hydroxy-Isocaproate [cytosol] | several | 3.6.3.44 | - | - Closed in the default model.
Transport of 2-Hydroxy-Isocaproate, Extracellular, Secretion | 2-Hydroxy-Isocaproate [cytosol] -> 2-Hydroxy-Isocaproate [extracellular] | several | - | - | - Closed in the default model.
Facilitated Diffusion via Aquaporin into Extracellular Space | methylamine [cytosol] <-> methylamine [extracellular] | several | 3.6.3.44 | AQP8 | 15948717
Transport via Proton Antiport (Ammonium Transporter Rh Type C Or Type B) into Extracellular Space | H+ [cytosol] + methylamine [extracellular] -> H+ [extracellular] + methylamine [cytosol] | several | - | RHBG or RHCG | - Closed in the default model.
Uptake via Octn2 Transporter into Extracellular Space | Na+ [extracellular] + hexadecenoylcarnitine(9) [extracellular] -> hexadecenoylcarnitine(9) [cytosol] + Na+ [cytosol] | several | - | SLC1A5 or SLC22A5 | 9685390, 11306651
Passive Diffusion into Extracellular Space | hexadecenoylcarnitine(9) [cytosol] -> hexadecenoylcarnitine(9) [extracellular] | several | - | - | 26037250 Closed in the default model.
Transport As Vitamin D | calcitriol [extracellular] -> calcitriol [cytosol] | several | - | NPC1L1 or SCARB1 or CD36 | -
Assumed Passive Diffusion into Extracellular Space | calcitriol [cytosol] -> calcitriol [extracellular] | several | - | - | - Closed in the default model.
Transport of Apo B, Extracellular | apoB100 [cytosol] -> apoB100 [extracellular] | several | - | - | - Closed in the default model.
Transport of Apo B, Extracellular | apoB100 [extracellular] -> apoB100 [cytosol] | several | - | - | - Closed in the default model.
Transport of Apo C1, Extracellular | apoC1 [cytosol] -> apoC1 [extracellular] | several | - | - | -
Transport of Apo C1, Extracellular | apoC1 [extracellular] -> apoC1 [cytosol] | several | - | - | - Closed in the default model.
Transport of Apo C2, Extracellular | apoC2 [cytosol] -> apoC2 [extracellular] | several | - | - | - Closed in the default model.
Transport of Apo C2, Extracellular | apoC2 [extracellular] -> apoC2 [cytosol] | several | - | - | - Closed in the default model.
Transport of Apo C3, Extracellular | apoC3 [cytosol] -> apoC3 [extracellular] | several | - | - | - Closed in the default model.
Transport of Apo C3, Extracellular | apoC3 [extracellular] -> apoC3 [cytosol] | several | - | - | - Closed in the default model.
Transport of Apo E, Extracellular | apoE [cytosol] -> apoE [extracellular] | several | - | - | -
Transport of Apo E, Extracellular | apoE [extracellular] -> apoE [cytosol] | several | - | - | - Closed in the default model.
12-Dehydrocholic acid ABC bile acid transporter | ATP [cytosol] + H2O [cytosol] + 12-Dehydrocholic acid; 12-Oxodeoxycholic acid; 12oxo-3alpha,7alpha-Dihydroxy-5beta-cholan-24-oic acid [cytosol] -> ADP [cytosol] + H+ [cytosol] + Pi [cytosol] + 12-Dehydrocholic acid; 12-Oxodeoxycholic acid; 12oxo-3alpha,7alpha-Dihydroxy-5beta-cholan-24-oic acid [extracellular] | several | - | ABCC2 or ABCB11 or ABCC3 or ABCC4 | 25210150, 26579438, 23506869 Closed in the default model.
12-Dehydrocholic acid transport via bicarbonate countertransport | HCO3- [cytosol] + 12-Dehydrocholic acid; 12-Oxodeoxycholic acid; 12oxo-3alpha,7alpha-Dihydroxy-5beta-cholan-24-oic acid [extracellular] -> HCO3- [extracellular] + 12-Dehydrocholic acid; 12-Oxodeoxycholic acid; 12oxo-3alpha,7alpha-Dihydroxy-5beta-cholan-24-oic acid [cytosol] | several | - | SLCO1B3 or SLCO1B1 or SLC51A or SLC51B | 25210150, 26579438 Closed in the default model.
12-Dehydrocholic acid transport via sodium cotransport | 2 Na+ [extracellular] + 12-Dehydrocholic acid; 12-Oxodeoxycholic acid; 12oxo-3alpha,7alpha-Dihydroxy-5beta-cholan-24-oic acid [extracellular] -> 2 Na+ [cytosol] + 12-Dehydrocholic acid; 12-Oxodeoxycholic acid; 12oxo-3alpha,7alpha-Dihydroxy-5beta-cholan-24-oic acid [cytosol] | several | - | SLC10A1 or SLC10A2 | 25210150, 26579438 Closed in the default model.
3-Dehydrochenodeoxycholic acid ABC bile acid transporter | ATP [cytosol] + H2O [cytosol] + 3-Dehydrochenodeoxychollyc acid; 7oxo-3alpha-hydroxy-5beta-cholan-24-oic acid [cytosol] -> ADP [cytosol] + H+ [cytosol] + Pi [cytosol] + 3-Dehydrochenodeoxychollyc acid; 7oxo-3alpha-hydroxy-5beta-cholan-24-oic acid [extracellular] | several | - | ABCC2 or ABCB11 or ABCC3 or ABCC4 | 25210150, 26579438, 23506869 Closed in the default model.
3-Dehydrochenodeoxycholic acid transport via bicarbonate countertransport | HCO3- [cytosol] + 3-Dehydrochenodeoxychollyc acid; 7oxo-3alpha-hydroxy-5beta-cholan-24-oic acid [extracellular] -> HCO3- [extracellular] + 3-Dehydrochenodeoxychollyc acid; 7oxo-3alpha-hydroxy-5beta-cholan-24-oic acid [cytosol] | several | - | SLCO1B3 or SLCO1B1 or SLC51A or SLC51B | 25210150, 26579438 Closed in the default model.
3-Dehydrochenodeoxycholic acid transport via sodium cotransport | 2 Na+ [extracellular] + 3-Dehydrochenodeoxychollyc acid; 7oxo-3alpha-hydroxy-5beta-cholan-24-oic acid [extracellular] -> 2 Na+ [cytosol] + 3-Dehydrochenodeoxychollyc acid; 7oxo-3alpha-hydroxy-5beta-cholan-24-oic acid [cytosol] | several | - | SLC10A1 or SLC10A2 | 25210150, 26579438 Closed in the default model.
3-Dehydrocholic acid  ABC bile acid transporter | ATP [cytosol] + H2O [cytosol] + 3-Dehydrocholic acid; 3oxo-7alpha,12alpha-Dihydroxy-5beta-cholan-24-oic acid [cytosol] -> ADP [cytosol] + H+ [cytosol] + Pi [cytosol] + 3-Dehydrocholic acid; 3oxo-7alpha,12alpha-Dihydroxy-5beta-cholan-24-oic acid [extracellular] | several | - | ABCC2 or ABCB11 or ABCC3 or ABCC4 | 25210150, 26579438, 23506869 Closed in the default model.
3-Dehydrocholic acid  transport via bicarbonate countertransport | HCO3- [cytosol] + 3-Dehydrocholic acid; 3oxo-7alpha,12alpha-Dihydroxy-5beta-cholan-24-oic acid [extracellular] -> HCO3- [extracellular] + 3-Dehydrocholic acid; 3oxo-7alpha,12alpha-Dihydroxy-5beta-cholan-24-oic acid [cytosol] | several | - | SLCO1B3 or SLCO1B1 or SLC51A or SLC51B | 25210150, 26579438 Closed in the default model.
3-Dehydrocholic acid  transport via sodium cotransport | 2 Na+ [extracellular] + 3-Dehydrocholic acid; 3oxo-7alpha,12alpha-Dihydroxy-5beta-cholan-24-oic acid [extracellular] -> 2 Na+ [cytosol] + 3-Dehydrocholic acid; 3oxo-7alpha,12alpha-Dihydroxy-5beta-cholan-24-oic acid [cytosol] | several | - | SLC10A1 or SLC10A2 | 25210150, 26579438 Closed in the default model.
3-dehydro-deoxycholic acid ABC bile acid transporter | ATP [cytosol] + H2O [cytosol] + 3-dehydro-Deoxycholate [cytosol] -> ADP [cytosol] + H+ [cytosol] + Pi [cytosol] + 3-dehydro-Deoxycholate [extracellular] | several | - | ABCC2 or ABCB11 or ABCC3 | 25210150, 26579438 Closed in the default model.
3-dehydro-deoxycholic acid transport via bicarbonate countertransport | HCO3- [cytosol] + 3-dehydro-Deoxycholate [extracellular] -> HCO3- [extracellular] + 3-dehydro-Deoxycholate [cytosol] | several | - | SLCO1B3 or SLCO1B1 or SLC51A or SLC51B | 25210150, 26579438 Closed in the default model.
3-dehydro-deoxycholic acid transport via sodium cotransport | 2 Na+ [extracellular] + 3-dehydro-Deoxycholate [extracellular] -> 2 Na+ [cytosol] + 3-dehydro-Deoxycholate [cytosol] | several | - | SLC10A1 or SLC10A2 | 25210150, 26579438 Closed in the default model.
3-dehydro-lithocholic acid ABC bile acid transporter | ATP [cytosol] + H2O [cytosol] + 3-dehydro-Lithocholate [cytosol] -> ADP [cytosol] + H+ [cytosol] + Pi [cytosol] + 3-dehydro-Lithocholate [extracellular] | several | - | ABCC2 or ABCB11 or ABCC3 | 25210150, 26579438 Closed in the default model.
3-dehydro-lithocholic acid transport via bicarbonate countertransport | HCO3- [cytosol] + 3-dehydro-Lithocholate [extracellular] -> HCO3- [extracellular] + 3-dehydro-Lithocholate [cytosol] | several | - | SLCO1B3 or SLCO1B1 or SLC51A or SLC51B | 25210150, 26579438 Closed in the default model.
3-dehydro-lithocholic acid transport via sodium cotransport | 2 Na+ [extracellular] + 3-dehydro-Lithocholate [extracellular] -> 2 Na+ [cytosol] + 3-dehydro-Lithocholate [cytosol] | several | - | SLC10A1 or SLC10A2 | 25210150, 26579438 Closed in the default model.
7-Dehydrochenodeoxycholic acid ABC bile acid transporter | ATP [cytosol] + H2O [cytosol] + 7-Dehydrochenodeoxycholic acid; 7oxo-3alpha-hydroxy-5beta-cholan-24-oic acid [cytosol] -> ADP [cytosol] + H+ [cytosol] + Pi [cytosol] + 7-Dehydrochenodeoxycholic acid; 7oxo-3alpha-hydroxy-5beta-cholan-24-oic acid [extracellular] | several | - | ABCC2 or ABCB11 or ABCC3 or ABCC4 | 25210150, 26579438, 23506869 Closed in the default model.
7-Dehydrochenodeoxycholic acid transport via bicarbonate countertransport | HCO3- [cytosol] + 7-Dehydrochenodeoxycholic acid; 7oxo-3alpha-hydroxy-5beta-cholan-24-oic acid [extracellular] -> HCO3- [extracellular] + 7-Dehydrochenodeoxycholic acid; 7oxo-3alpha-hydroxy-5beta-cholan-24-oic acid [cytosol] | several | - | SLCO1B3 or SLCO1B1 or SLC51A or SLC51B | 25210150, 26579438 Closed in the default model.
7-Dehydrochenodeoxycholic acid transport via sodium cotransport | 2 Na+ [extracellular] + 7-Dehydrochenodeoxycholic acid; 7oxo-3alpha-hydroxy-5beta-cholan-24-oic acid [extracellular] -> 2 Na+ [cytosol] + 7-Dehydrochenodeoxycholic acid; 7oxo-3alpha-hydroxy-5beta-cholan-24-oic acid [cytosol] | several | - | SLC10A1 or SLC10A2 | 25210150, 26579438 Closed in the default model.
7-Dehydrocholic acid ABC bile acid transporter | ATP [cytosol] + H2O [cytosol] + 7-Dehydrocholic acid; 7-Oxodeoxycholic acid; 7oxo-3alpha,12alpha-Dihydroxy-5beta-cholan-24-oic acid [cytosol] -> ADP [cytosol] + H+ [cytosol] + Pi [cytosol] + 7-Dehydrocholic acid; 7-Oxodeoxycholic acid; 7oxo-3alpha,12alpha-Dihydroxy-5beta-cholan-24-oic acid [extracellular] | several | - | ABCC2 or ABCB11 or ABCC3 or ABCC4 | 25210150, 26579438, 23506869 Closed in the default model.
7-Dehydrocholic acid transport via bicarbonate countertransport | HCO3- [cytosol] + 7-Dehydrocholic acid; 7-Oxodeoxycholic acid; 7oxo-3alpha,12alpha-Dihydroxy-5beta-cholan-24-oic acid [extracellular] -> HCO3- [extracellular] + 7-Dehydrocholic acid; 7-Oxodeoxycholic acid; 7oxo-3alpha,12alpha-Dihydroxy-5beta-cholan-24-oic acid [cytosol] | several | - | SLCO1B3 or SLCO1B1 or SLC51A or SLC51B | 25210150, 26579438 Closed in the default model.
7-Dehydrocholic acid transport via sodium cotransport | 2 Na+ [extracellular] + 7-Dehydrocholic acid; 7-Oxodeoxycholic acid; 7oxo-3alpha,12alpha-Dihydroxy-5beta-cholan-24-oic acid [extracellular] -> 2 Na+ [cytosol] + 7-Dehydrocholic acid; 7-Oxodeoxycholic acid; 7oxo-3alpha,12alpha-Dihydroxy-5beta-cholan-24-oic acid [cytosol] | several | - | SLC10A1 or SLC10A2 | 25210150, 26579438 Closed in the default model.
Cholic acid 3-sulfate ABC bile acid transporter | ATP [cytosol] + H2O [cytosol] + Cholic acid 3-sulfate [cytosol] -> ADP [cytosol] + H+ [cytosol] + Pi [cytosol] + Cholic acid 3-sulfate [extracellular] | several | - | ABCC2 or ABCC3 or ABCG2 or ABCC4 | 19131563, 25210150 Closed in the default model.
Cholic acid 3-sulfate transport via bicarbonate countertransport | HCO3- [cytosol] + Cholic acid 3-sulfate [extracellular] -> HCO3- [extracellular] + Cholic acid 3-sulfate [cytosol] | several | - | SLCO1B3 or SLCO1B1 | 19131563 Closed in the default model.
Coprostanol ABC bile acid transporter | ATP [cytosol] + H2O [cytosol] + Coprostanol [cytosol] -> ADP [cytosol] + H+ [cytosol] + Pi [cytosol] + Coprostanol [extracellular] | several | - | ABCC2 or ABCB11 or ABCC3 or ABCC4 | 25210150, 26579438, 23506869 Closed in the default model.
Coprostanol transport via bicarbonate countertransport | HCO3- [cytosol] + Coprostanol [extracellular] -> HCO3- [extracellular] + Coprostanol [cytosol] | several | - | SLCO1B3 or SLCO1B1 or SLC51A or SLC51B | 25210150, 26579438 Closed in the default model.
Coprostanol transport via sodium cotransport | 2 Na+ [extracellular] + Coprostanol [extracellular] -> 2 Na+ [cytosol] + Coprostanol [cytosol] | several | - | SLC10A1 or SLC10A2 | 25210150, 26579438 Closed in the default model.
Deoxycholic acid 3-sulfate ABC bile acid transporter | ATP [cytosol] + H2O [cytosol] + Deoxycholic acid 3-sulfate [cytosol] -> ADP [cytosol] + H+ [cytosol] + Pi [cytosol] + Deoxycholic acid 3-sulfate [extracellular] | several | - | ABCC2 or ABCC3 or ABCG2 or ABCC4 | 19131563, 25210150 Closed in the default model.
Deoxycholic acid 3-sulfate transport via bicarbonate countertransport | HCO3- [cytosol] + Deoxycholic acid 3-sulfate [extracellular] -> HCO3- [extracellular] + Deoxycholic acid 3-sulfate [cytosol] | several | - | SLCO1B3 or SLCO1B1 | 19131563 Closed in the default model.
Glycocholic acid 3-sulfate ABC bile acid transporter | ATP [cytosol] + H2O [cytosol] + Glycocholic acid 3-sulfate [cytosol] -> ADP [cytosol] + H+ [cytosol] + Pi [cytosol] + Glycocholic acid 3-sulfate [extracellular] | several | - | ABCC2 or ABCC3 or ABCG2 or ABCC4 | 19131563, 25210150 Closed in the default model.
Glycocholic acid 3-sulfate transport via bicarbonate countertransport | HCO3- [cytosol] + Glycocholic acid 3-sulfate [extracellular] -> HCO3- [extracellular] + Glycocholic acid 3-sulfate [cytosol] | several | - | SLCO1B3 or SLCO1B1 | 19131563 Closed in the default model.
Glycochenodeoxycholic acid 3-sulfate ABC bile acid transporter | ATP [cytosol] + H2O [cytosol] + Glycochenodeoxycholic acid 3-sulfate [cytosol] -> ADP [cytosol] + H+ [cytosol] + Pi [cytosol] + Glycochenodeoxycholic acid 3-sulfate [extracellular] | several | - | ABCC2 or ABCC3 or ABCG2 or ABCC4 | 19131563, 25210150 Closed in the default model.
Glycochenodeoxycholic acid 3-sulfate via bicarbonate countertransport | HCO3- [cytosol] + Glycochenodeoxycholic acid 3-sulfate [extracellular] -> HCO3- [extracellular] + Glycochenodeoxycholic acid 3-sulfate [cytosol] | several | - | SLCO1B3 or SLCO1B1 | 19131563 Closed in the default model.
Glycodeoxycholic acid 3-sulfate ABC bile acid transporter | ATP [cytosol] + H2O [cytosol] + Glycodeoxycholic acid 3-sulfate [cytosol] -> ADP [cytosol] + H+ [cytosol] + Pi [cytosol] + Glycodeoxycholic acid 3-sulfate [extracellular] | several | - | ABCC2 or ABCC3 or ABCG2 or ABCC4 | 19131563, 25210150 Closed in the default model.
Glycodeoxycholic acid 3-sulfate via bicarbonate countertransport | HCO3- [cytosol] + Glycodeoxycholic acid 3-sulfate [extracellular] -> HCO3- [extracellular] + Glycodeoxycholic acid 3-sulfate [cytosol] | several | - | SLCO1B3 or SLCO1B1 | 19131563 Closed in the default model.
Glycoursodeoxycholic acid 3-sulfate ABC bile acid transporter | ATP [cytosol] + H2O [cytosol] + Glycoursodeoxycholic acid 3-sulfate [cytosol] -> ADP [cytosol] + H+ [cytosol] + Pi [cytosol] + Glycoursodeoxycholic acid 3-sulfate [extracellular] | several | - | ABCC2 or ABCC3 or ABCG2 or ABCC4 | 19131563, 25210150 Closed in the default model.
Glycoursodeoxycholic acid 3-sulfate via bicarbonate countertransport | HCO3- [cytosol] + Glycoursodeoxycholic acid 3-sulfate [extracellular] -> HCO3- [extracellular] + Glycoursodeoxycholic acid 3-sulfate [cytosol] | several | - | SLCO1B3 or SLCO1B1 | 19131563 Closed in the default model.
hyocholic acid ABC bile acid transporter | ATP [cytosol] + H2O [cytosol] + Hyocholic acid; gamma-Muricholate [cytosol] -> ADP [cytosol] + H+ [cytosol] + Pi [cytosol] + Hyocholic acid; gamma-Muricholate [extracellular] | several | - | ABCC2 or ABCB11 or ABCC3 | 25210150, 26579438 Closed in the default model.
hyocholic acid transport via bicarbonate countertransport | HCO3- [cytosol] + Hyocholic acid; gamma-Muricholate [extracellular] -> HCO3- [extracellular] + Hyocholic acid; gamma-Muricholate [cytosol] | several | - | SLCO1B3 or SLCO1B1 or SLC51A or SLC51B | 25210150, 26579438 Closed in the default model.
Bile salt transport (hyocholic acid) | Hyocholic acid; gamma-Muricholate [cytosol] -> Hyocholic acid; gamma-Muricholate [endoplasmic reticulum] | several | - | - | 15975683 Closed in the default model.
hyocholic acid transport via sodium cotransport | 2 Na+ [extracellular] + Hyocholic acid; gamma-Muricholate [extracellular] -> 2 Na+ [cytosol] + Hyocholic acid; gamma-Muricholate [cytosol] | several | - | SLC10A1 or SLC10A2 | 25210150, 26579438 Closed in the default model.
Isochenodeoxycholic acid ABC bile acid transporter | ATP [cytosol] + H2O [cytosol] + Isochenodeoxycholic acid; 3beta,7alpha-Dihydroxy-5beta-cholanic acid [cytosol] -> ADP [cytosol] + H+ [cytosol] + Pi [cytosol] + Isochenodeoxycholic acid; 3beta,7alpha-Dihydroxy-5beta-cholanic acid [extracellular] | several | - | ABCC2 or ABCB11 or ABCC3 or ABCC4 | 25210150, 26579438, 23506869 Closed in the default model.
Isochenodeoxycholic acid transport via bicarbonate countertransport | HCO3- [cytosol] + Isochenodeoxycholic acid; 3beta,7alpha-Dihydroxy-5beta-cholanic acid [extracellular] -> HCO3- [extracellular] + Isochenodeoxycholic acid; 3beta,7alpha-Dihydroxy-5beta-cholanic acid [cytosol] | several | - | SLCO1B3 or SLCO1B1 or SLC51A or SLC51B | 25210150, 26579438 Closed in the default model.
Isochenodeoxycholic acid transport via sodium cotransport | 2 Na+ [extracellular] + Isochenodeoxycholic acid; 3beta,7alpha-Dihydroxy-5beta-cholanic acid [extracellular] -> 2 Na+ [cytosol] + Isochenodeoxycholic acid; 3beta,7alpha-Dihydroxy-5beta-cholanic acid [cytosol] | several | - | SLC10A1 or SLC10A2 | 25210150, 26579438 Closed in the default model.
Isocholic acid ABC bile acid transporter | ATP [cytosol] + H2O [cytosol] + Isochenodeoxycholic acid; 3beta,7alpha,12alpha-Trihydroxy-5beta-cholanic acid [cytosol] -> ADP [cytosol] + H+ [cytosol] + Pi [cytosol] + Isochenodeoxycholic acid; 3beta,7alpha,12alpha-Trihydroxy-5beta-cholanic acid [extracellular] | several | - | ABCC2 or ABCB11 or ABCC3 or ABCC4 | 25210150, 26579438, 23506869 Closed in the default model.
Isocholic acid transport via bicarbonate countertransport | HCO3- [cytosol] + Isochenodeoxycholic acid; 3beta,7alpha,12alpha-Trihydroxy-5beta-cholanic acid [extracellular] -> HCO3- [extracellular] + Isochenodeoxycholic acid; 3beta,7alpha,12alpha-Trihydroxy-5beta-cholanic acid [cytosol] | several | - | SLCO1B3 or SLCO1B1 or SLC51A or SLC51B | 25210150, 26579438 Closed in the default model.
Isocholic acid transport via sodium cotransport | 2 Na+ [extracellular] + Isochenodeoxycholic acid; 3beta,7alpha,12alpha-Trihydroxy-5beta-cholanic acid [extracellular] -> 2 Na+ [cytosol] + Isochenodeoxycholic acid; 3beta,7alpha,12alpha-Trihydroxy-5beta-cholanic acid [cytosol] | several | - | SLC10A1 or SLC10A2 | 25210150, 26579438 Closed in the default model.
Lithocholic acid 3-sulfate ABC bile acid transporter | ATP [cytosol] + H2O [cytosol] + Lithocholic acid 3-sulfate [cytosol] -> ADP [cytosol] + H+ [cytosol] + Pi [cytosol] + Lithocholic acid 3-sulfate [extracellular] | several | - | ABCC2 or ABCC3 or ABCG2 or ABCC4 | 19131563, 25210150 Closed in the default model.
Lithocholic acid 3-sulfate transport via bicarbonate countertransport | HCO3- [cytosol] + Lithocholic acid 3-sulfate [extracellular] -> HCO3- [extracellular] + Lithocholic acid 3-sulfate [cytosol] | several | - | SLCO1B3 or SLCO1B1 | 19131563 Closed in the default model.
Taurocholic acid 3-sulfate ABC bile acid transporter | ATP [cytosol] + H2O [cytosol] + Taurocholic acid 3-sulfate [cytosol] -> ADP [cytosol] + H+ [cytosol] + Pi [cytosol] + Taurocholic acid 3-sulfate [extracellular] | several | - | ABCC2 or ABCC3 or ABCG2 or ABCC4 | 19131563, 25210150 Closed in the default model.
Taurocholic acid 3-sulfate transport via bicarbonate countertransport | HCO3- [cytosol] + Taurocholic acid 3-sulfate [extracellular] -> HCO3- [extracellular] + Taurocholic acid 3-sulfate [cytosol] | several | - | SLCO1B3 or SLCO1B1 | 19131563 Closed in the default model.
Taurochenodeoxycholic acid 3-sulfate ABC bile acid transporter | ATP [cytosol] + H2O [cytosol] + Taurochenodeoxycholic acid 3-sulfate [cytosol] -> ADP [cytosol] + H+ [cytosol] + Pi [cytosol] + Taurochenodeoxycholic acid 3-sulfate [extracellular] | several | - | ABCC2 or ABCC3 or ABCG2 or ABCC4 | 19131563, 25210150 Closed in the default model.
Taurochenodeoxycholic acid 3-sulfate transport via bicarbonate countertransport | HCO3- [cytosol] + Taurochenodeoxycholic acid 3-sulfate [extracellular] -> HCO3- [extracellular] + Taurochenodeoxycholic acid 3-sulfate [cytosol] | several | - | SLCO1B3 or SLCO1B1 | 19131563 Closed in the default model.
Taurodeoxycholic acid 3-sulfate ABC bile acid transporter | ATP [cytosol] + H2O [cytosol] + Taurodeoxycholic acid 3-sulfate [cytosol] -> ADP [cytosol] + H+ [cytosol] + Pi [cytosol] + Taurodeoxycholic acid 3-sulfate [extracellular] | several | - | ABCC2 or ABCC3 or ABCG2 or ABCC4 | 19131563, 25210150 Closed in the default model.
Taurodeoxycholic acid 3-sulfate transport via bicarbonate countertransport | HCO3- [cytosol] + Taurodeoxycholic acid 3-sulfate [extracellular] -> HCO3- [extracellular] + Taurodeoxycholic acid 3-sulfate [cytosol] | several | - | SLCO1B3 or SLCO1B1 | 19131563 Closed in the default model.
taurohyocholic acid ABC bile acid transporter | ATP [cytosol] + H2O [cytosol] + Taurohyocholic acid; N-(3alpha,6alpha,7alpha-Trihydroxy-5beta-cholan-24-oyl)taurine [cytosol] -> ADP [cytosol] + H+ [cytosol] + Pi [cytosol] + Taurohyocholic acid; N-(3alpha,6alpha,7alpha-Trihydroxy-5beta-cholan-24-oyl)taurine [extracellular] | several | - | ABCC2 or ABCB11 or ABCC3 | 25210150, 26579438 Closed in the default model.
taurohyocholic acid transport via bicarbonate countertransport | HCO3- [cytosol] + Taurohyocholic acid; N-(3alpha,6alpha,7alpha-Trihydroxy-5beta-cholan-24-oyl)taurine [extracellular] -> HCO3- [extracellular] + Taurohyocholic acid; N-(3alpha,6alpha,7alpha-Trihydroxy-5beta-cholan-24-oyl)taurine [cytosol] | several | - | SLCO1B3 or SLCO1B1 or SLC51A or SLC51B | 25210150, 26579438 Closed in the default model.
taurohyocholic acid transport via sodium cotransport | 2 Na+ [extracellular] + Taurohyocholic acid; N-(3alpha,6alpha,7alpha-Trihydroxy-5beta-cholan-24-oyl)taurine [extracellular] -> 2 Na+ [cytosol] + Taurohyocholic acid; N-(3alpha,6alpha,7alpha-Trihydroxy-5beta-cholan-24-oyl)taurine [cytosol] | several | - | SLC10A1 or SLC10A2 | 25210150, 26579438 Closed in the default model.
Tauroursodeoxycholic acid 3-sulfate ABC bile acid transporter | ATP [cytosol] + H2O [cytosol] + Tauroursodeoxycholic acid 3-sulfate [cytosol] -> ADP [cytosol] + H+ [cytosol] + Pi [cytosol] + Tauroursodeoxycholic acid 3-sulfate [extracellular] | several | - | ABCC2 or ABCC3 or ABCG2 or ABCC4 | 19131563, 25210150 Closed in the default model.
Tauroursodeoxycholic acid 3-sulfate transport via bicarbonate countertransport | HCO3- [cytosol] + Tauroursodeoxycholic acid 3-sulfate [extracellular] -> HCO3- [extracellular] + Tauroursodeoxycholic acid 3-sulfate [cytosol] | several | - | SLCO1B3 or SLCO1B1 | 19131563 Closed in the default model.
Ursocholic acid ABC bile acid transporter | ATP [cytosol] + H2O [cytosol] + Ursocholic acid; 3alpha,7beta,12alpha-Trihydroxy-5beta-cholan-24-oic acid; 3alpha,7beta,12alpha-Trihydroxy-5beta-cholanic acid; 7beta-Hydroxyisocholic acid; 7-Epicholic acid [cytosol] -> ADP [cytosol] + H+ [cytosol] + Pi [cytosol] + Ursocholic acid; 3alpha,7beta,12alpha-Trihydroxy-5beta-cholan-24-oic acid; 3alpha,7beta,12alpha-Trihydroxy-5beta-cholanic acid; 7beta-Hydroxyisocholic acid; 7-Epicholic acid [extracellular] | several | - | ABCC2 or ABCB11 or ABCC3 or ABCC4 | 25210150, 26579438, 23506869 Closed in the default model.
Ursocholic acid transport via bicarbonate countertransport | HCO3- [cytosol] + Ursocholic acid; 3alpha,7beta,12alpha-Trihydroxy-5beta-cholan-24-oic acid; 3alpha,7beta,12alpha-Trihydroxy-5beta-cholanic acid; 7beta-Hydroxyisocholic acid; 7-Epicholic acid [extracellular] -> HCO3- [extracellular] + Ursocholic acid; 3alpha,7beta,12alpha-Trihydroxy-5beta-cholan-24-oic acid; 3alpha,7beta,12alpha-Trihydroxy-5beta-cholanic acid; 7beta-Hydroxyisocholic acid; 7-Epicholic acid [cytosol] | several | - | SLCO1B3 or SLCO1B1 or SLC51A or SLC51B | 25210150, 26579438 Closed in the default model.
Ursocholic acid transport via sodium cotransport | 2 Na+ [extracellular] + Ursocholic acid; 3alpha,7beta,12alpha-Trihydroxy-5beta-cholan-24-oic acid; 3alpha,7beta,12alpha-Trihydroxy-5beta-cholanic acid; 7beta-Hydroxyisocholic acid; 7-Epicholic acid [extracellular] -> 2 Na+ [cytosol] + Ursocholic acid; 3alpha,7beta,12alpha-Trihydroxy-5beta-cholan-24-oic acid; 3alpha,7beta,12alpha-Trihydroxy-5beta-cholanic acid; 7beta-Hydroxyisocholic acid; 7-Epicholic acid [cytosol] | several | - | SLC10A1 or SLC10A2 | 25210150, 26579438 Closed in the default model.
MAR10082 | ATP [cytosol] + H2O [cytosol] + omega-muricholic acid [cytosol] -> ADP [cytosol] + H+ [cytosol] + Pi [cytosol] + omega-muricholic acid [extracellular] | several | - | ABCB11 or ABCC3 | 17404808, 19498215
MAR10118 | 2 Na+ [extracellular] + omega-muricholic acid [extracellular] -> 2 Na+ [cytosol] + omega-muricholic acid [cytosol] | several | - | SLC10A1 | 17404808, 19498215
MAR10103 | ATP [cytosol] + H2O [cytosol] + hyocholic acid [cytosol] -> ADP [cytosol] + H+ [cytosol] + Pi [cytosol] + hyocholic acid [extracellular] | several | - | ABCB11 or ABCC3 | 17404808, 19498215
MAR10119 | 2 Na+ [extracellular] + hyocholic acid [extracellular] -> 2 Na+ [cytosol] + hyocholic acid [cytosol] | several | - | SLC10A1 | 17404808, 19498215
MAR10110 | ATP [cytosol] + H2O [cytosol] + dehydrocholic acid [cytosol] -> ADP [cytosol] + H+ [cytosol] + Pi [cytosol] + dehydrocholic acid [extracellular] | several | - | ABCB11 or ABCC3 | 17404808, 19498215
MAR10120 | 2 Na+ [extracellular] + dehydrocholic acid [extracellular] -> 2 Na+ [cytosol] + dehydrocholic acid [cytosol] | several | - | SLC10A1 | 17404808, 19498215
MAR10125 | ATP [cytosol] + H2O [cytosol] + tauro-hyodeoxycholic acid [cytosol] -> ADP [cytosol] + H+ [cytosol] + Pi [cytosol] + tauro-hyodeoxycholic acid [extracellular] | several | - | ABCB11 or ABCC3 | 17404808, 19498215
MAR10127 | 2 Na+ [extracellular] + tauro-hyodeoxycholic acid [extracellular] -> 2 Na+ [cytosol] + tauro-hyodeoxycholic acid [cytosol] | several | - | SLC10A1 | 17404808, 19498215
Boundary reactions, extracellular, both ways: lathosterol.